A KEGG organism pathway
Organism: Klebsiella pneumoniae subsp. rhinoscleromatis SB3432 (Prokaryotes > Bacteria > Enterobacteria > Klebsiella)
Projected from a reference pathway through KEGG orthologs, so not all of it need apply to this organism.

Interactions and regulation (reference wiring, genes placed by orthology):
Sulfate/Thiosulfate is linked to the complex of cysA + cysW + cysT + cysP (relation type not given).
Orthophosphate is linked to the complex of pstB + pstA + pstC + pstS (relation type not given).
Nitrate/Nitrite/Cyanate is linked to the complex of nasD + unnamed protein product + nrtA (relation type not given).
L-Lysine/L-Arginine/L-Ornithine is linked to the complex of unnamed protein product + hisQ + hisM + hisP (relation type not given).
L-Glutamine is linked to the complex of glnQ + glnP + glnH (relation type not given).
Orthophosphoric monoester is linked to unnamed protein product (relation type not given).
L-Histidine is linked to the complex of hisP + hisQ + hisM + hisJ (relation type not given).
Lipopolysaccharide is linked to the complex of rfbB + rfbA (relation type not given).
Taurine is linked to the complex of tauB + tauC + tauA (relation type not given).
Alkanesulfonate is linked to the complex of ssuB/unnamed protein product + ssuC/unnamed protein product + unnamed protein product/ssuA (relation type not given).
4-Amino-5-hydroxymethyl-2-methylpyrimidine/N-Formyl-4-amino-5-aminomethyl-2-methylpyrimidine is linked to unnamed protein product (relation type not given).
L-Arginine is linked to the complex of artP + artQ + artM + artI + unnamed protein product/artJ (relation type not given).
L-Glutamate/L-Aspartate is linked to the complex of gltL + gltJ + gltK + gltI (relation type not given).
Spermidine/Putrescine is linked to the complex of potA + potB + potC + potD (relation type not given).
Thiamine is linked to the complex of thiQ + thiP + tbpA (relation type not given).
Fe3+ is linked to the complex of potA + unnamed protein product (relation type not given).
Molybdate is linked to the complex of modF + modC + modB + modA/unnamed protein product (relation type not given).
L-Cystine is linked to the complex of yecC + unnamed protein product (relation type not given).
Lipoprotein is linked to the complex of lolD + unnamed protein product (relation type not given).
Putrescine is linked to the complex of potI + unnamed protein product + potF (relation type not given).
2-Aminoethylphosphonate is linked to the complex of phnV + phnT + phnS + phnU (relation type not given).
Lipopolysaccharide is linked to unnamed protein product (relation type not given).
Heme is linked to ccmA (relation type not given).
Maltose/Maltodextrin is linked to the complex of malK/unnamed protein product + malG + malF + malE (relation type not given).
Betaine/Choline/L-Proline is linked to the complex of proV + proW + proX (relation type not given).
Betaine/Choline/L-Proline is linked to the complex of yehX + unnamed protein product (relation type not given).
Galactose oligosaccharide/Cyclomaltodextrin/Maltodextrin is linked to the complex of malK/unnamed protein product + unnamed protein product + ganP (relation type not given).
L-Valine/L-Leucine/L-Isoleucine is linked to the complex of unnamed protein product/livF + unnamed protein product/livG + braE/unnamed protein product/livM + unnamed protein product/livH + unnamed protein product/livK (relation type not given).
Mannitol/D-Sorbitol is linked to malK/unnamed protein product (relation type not given).
D-Methionine is linked to the complex of metN2/metN + unnamed protein product/yaeE + unnamed protein product/metQ (relation type not given).
Urea is linked to the complex of unnamed protein product + urtC + livH + livK (relation type not given).
Pectate/D-Galacturonate is linked to the complex of togA + togN + togM + unnamed protein product (relation type not given).
Oligopeptide is linked to the complex of oppF + oppD + oppC + oppB + unnamed protein product/mppA/oppA (relation type not given).
Dipeptide/Heme/5-Aminolevulinate is linked to the complex of dppF + dppD + dppC + dppB + unnamed protein product/dppA (relation type not given).
alpha,alpha-Trehalose/Maltose is linked to malK/unnamed protein product (relation type not given).
Glutathione is linked to the complex of gsiD + gsiC + gsiB (relation type not given).
Nickel(2+) is linked to the complex of unnamed protein product + nikB + nikA (relation type not given).
Phospholipid is linked to the complex of unnamed protein product + yrbD (relation type not given).
Vitamin B12 is linked to the complex of btuD + btuC + btuF (relation type not given).
Fe(III)hydroxamate is linked to the complex of fhuD + fhuB + fhuC (relation type not given).
Zinc cation is linked to the complex of znuC + znuB + znuA (relation type not given).
Fe2+/Manganese is linked to the complex of sitB/unnamed protein product + unnamed protein product/sitD + unnamed protein product/sitC + sitA (relation type not given).
L-Arabinose is linked to the complex of araG + araH + araF (relation type not given).
Methyl beta-D-galactoside is linked to the complex of mglA + mglC + mglB (relation type not given).
D-Xylose is linked to the complex of unnamed protein product + xylH + xylF (relation type not given).
AI-2/D-Ribose/D-Xylose is linked to the complex of rbsA/rbsA2 + rbsC/unnamed protein product + unnamed protein product (relation type not given).
D-Galactofuranose is linked to unnamed protein product (relation type not given).
Cobalt ion is linked to the complex of cbiQ + cbiM + unnamed protein product + cbiN (relation type not given).
Nickel is linked to the complex of cbiQ + cbiM + unnamed protein product (relation type not given).
D-Rhamnose is linked to the complex of rbsA1 + unnamed protein product + rhaP + rhaS (relation type not given).
Erythritol is linked to unnamed protein product (relation type not given).
AI-2 is linked to the complex of lsrA + lsrD + lsrC + lsrB (relation type not given).
sn-Glycerol 3-phosphate is linked to the complex of unnamed protein product/ugpC + unnamed protein product/ugpE + unnamed protein product/ugpA + unnamed protein product/ugpB (relation type not given).
myo-Inositol is linked to unnamed protein product (relation type not given).

Genes:
cysP (KPR_1935): highly similar to thiosulfate-binding protein from Escherichia coli strain K12 (sp|P16700) [K02048]
sbp (KPR_0349): highly similar to sulfate-binding protein from Shigella flexneri (sp|P0AG79) [K23163]
cysT (KPR_1936): highly similar to sulfate transport system permease protein CysT from Escherichia coli strain K12 (sp|P16701) [K02046]
cysW (KPR_1937): highly similar to sulfate ABC transporter, permease protein CysW from Escherichia coli O55:H7 strain CB9615 - EPEC (tr|D3QM10) [K02047]
cysA (KPR_1938): highly similar to sulfate/thiosulfate import ATP-binding protein CysA from Escherichia coli O157:H7 (sp|Q8XBJ8) [K02045; EC 7.3.2.3]
nrtA (KPR_3142): highly similar to putative nitrate transport protein NrtA from Enterobacter cancerogenus (tr|D2ZDC2) [K15576]
unnamed protein product (KPR_3141): highly similar to nitrate ABC transporter, permease protein from Enterobacter cloacae (tr|D6DQH7) [K15577]
nasD (KPR_3140): highly similar to nitrate transport protein NasD from Klebsiella oxytoca (sp|P39459) [K15578; EC 7.3.2.4]
tauA (KPR_4415): highly similar to taurine-binding periplasmic protein from Escherichia coli O6 (tr|Q8CWB6) [K15551]
tauC (KPR_4413): highly similar to taurine uptake ABC transporter, permease protein from Escherichia coli 53638 (tr|B2NAD0) [K15552]
tauB (KPR_4414): highly similar to taurine import ATP-binding protein TauB from Escherichia coli O157:H7 (sp|Q8X5I6) [K10831; EC 7.6.2.7]
unnamed protein product (KPR_2653): similar to aliphatic sulfonates family ABC transporter, periplasmic ligand-binding protein from Pseudomonas putida (tr|B0KKG2) [K15553]
ssuA (KPR_3610): highly similar to putative aliphatic sulfonates binding protein from Escherichia coli O6 (tr|Q8CW77) [K15553]
unnamed protein product (KPR_4150): highly similar to aliphatic sulfonates family ABC transporter, periplsmic ligand-binding protein from Pantoea sp. At-9b (tr|C8Q267) [K15553]
unnamed protein product (KPR_2652): highly similar to ABC superfamily ATP binding cassette transporter, substrate-binding protein from Serratia odorifera (tr|D4E4G5) [K15553]
ssuC (KPR_3612): highly similar to aliphatic sulfonates transport system permease from Escherichia coli FVEC1412 (tr|D6IM11) [K15554]
unnamed protein product (KPR_2651): highly similar to ABC superfamily ATP binding cassette transporter, membrane protein from Serratia odorifera (tr|D4E4G4) [K15554]
ssuB (KPR_3613): highly similar to aliphatic sulfonates import ATP-binding protein SsuB from Escherichia coli strain UTI89 - UPEC (sp|Q1RDS4) [K15555; EC 7.6.2.14]
unnamed protein product (KPR_2650): highly similar to ABC superfamily ATP binding cassette transporter, ABC protein from Serratia odorifera (tr|D4E4G3) [K15555; EC 7.6.2.14]
unnamed protein product (KPR_2429): weakly similar to putative thiamine biosynthesis protein HI_0357 from Haemophilus influenzae (sp|P44658) [K15598]
unnamed protein product (KPR_2430): similar to probable ABC transporter permease protein HI_0355 from Haemophilus influenzae (sp|Q57306) [K15599]
unnamed protein product (KPR_2431): similar to putative ABC transporter subunit protein from Serratia odorifera (tr|D1RT15) [K15600]
modA (KPR_3818): highly similar to molybdate ABC transporter, periplasmic molybdate-binding protein from Escherichia coli O55:H7 strain CB9615 - EPEC (tr|D3QMU9) [K02020]
unnamed protein product (KPR_2673): similar to molybdenum ABC transporter, periplasmic molybdate-binding protein from Enterobacter cloacae (tr|E3G602) [K02020]
unnamed protein product (KPR_3190): similar to ABC-type molybdate transport system, periplasmic component from Enterobacter cloacae (tr|D6DRU2) [K02020]
modB (KPR_3817): highly similar to molybdate transport permease protein ModB from Escherichia coli O103:H2 strain 12009 - EHEC (tr|C8U3Z3) [K02018]
modC (KPR_3816): highly similar to molybdenum import ATP-binding protein ModC from Escherichia coli O6 (sp|Q8FJR4) [K02017; EC 7.3.2.5]
modF (KPR_3821): highly similar to putative molybdenum transport ATP-binding protein ModF from Escherichia coli strain K12 (sp|P31060) [K05776]
unnamed protein product (KPR_2630): highly similar to putative extracellular solute-binding protein family 1 from Serratia proteamaculans (tr|A8GIV4) [K02012]
unnamed protein product (KPR_2629): highly similar to putative binding-protein-dependent transport systems inner membrane component from Serratia proteamaculans (tr|A8GIV3) [K02011]
potA (KPR_2628): highly similar to spermidine/putrescine transport ATP-binding protein from Yersinia pestis (tr|Q8D0X9) [K02010; EC 7.2.2.7]
tbpA (KPR_0991): highly similar to thiamine-binding periplasmic protein from Escherichia coli O1:K1 - APEC (tr|A1A7B7) [K02064]
thiP (KPR_0990): highly similar to fused thiamin transporter subunits of ABC superfamily: membrane component from Escherichia coli O127:H6 strain E2348-69 - EPEC (tr|B7UIB8) [K02063]
thiQ (KPR_0989): highly similar to thiamine import ATP-binding protein ThiQ from Salmonella typhi (sp|Q8Z9I6) [K02062; EC 7.6.2.15]
potD (KPR_2173): highly similar to spermidine/putrescine-binding periplasmic protein from Salmonella typhimurium (sp|P0A2C7) [K11069]
potC (KPR_2174): highly similar to spermidine/putrescine transport system permease from Escherichia coli strain UTI89 - UPEC (tr|Q1RD30) [K11070]
potB (KPR_2175): highly similar to spermidine-putrescine transport system permease from Escherichia coli strain UTI89 - UPEC (tr|Q1RD29) [K11071]
potA (KPR_2176): highly similar to spermidine/putrescine import ATP-binding protein PotA from Shigella dysenteriae serotype 1 strain Sd197 (sp|Q32EY4) [K11072; EC 7.6.2.11]
potF (KPR_3699): highly similar to putrescine-binding periplasmic protein from Escherichia coli strain K12 (sp|P31133) [K11073]
potI (KPR_3694): highly similar to putrescine transport system permease protein PotI from Escherichia coli strain UTI89 - UPEC (tr|Q1RE68) [K11074]
unnamed protein product (KPR_3695): highly similar to C-terminal region of putrescine transport system permease protein PotH from Salmonella paratyphi C (tr|C0PXN6) [K11075]
unnamed protein product (KPR_3698): highly similar to N-terminal region of putrescine transporter subunit: ATP-binding component of ABC superfamily from Escherichia coli O7:K1 strain IAI39 - ExPEC (tr|B7NPF1) [K11076; EC 7.6.2.16]
phnS (KPR_0045): highly similar to putative 2-aminoethylphosphonate-binding periplasmic protein from Salmonella paratyphi A (sp|Q5PFQ8) [K11081]
phnV (KPR_0048): highly similar to putative 2-aminoethylphosphonate transport system permease protein PhnV from Salmonella paratyphi A (sp|Q5PFQ5) [K11082]
phnU (KPR_0047): highly similar to putative 2-aminoethylphosphonate transport system permease protein PhnU from Salmonella typhimurium (sp|P96064) [K11083]
phnT (KPR_0046): highly similar to putative 2-aminoethylphosphonate import ATP-binding protein PhnT from Salmonella typhi (sp|Q8Z8W8) [K11084]
proX (KPR_1279): highly similar to glycine betaine-binding periplasmic protein from Escherichia coli O6 (tr|Q8CVS8) [K02002]
proW (KPR_1280): highly similar to glycine betaine/L-proline transport system permease protein ProW from Escherichia coli strain K12 (sp|P14176) [K02001]
proV (KPR_1281): highly similar to glycine betaine/L-proline transport ATP-binding protein ProV from Salmonella typhimurium (sp|P17328) [K02000; EC 7.6.2.9]
unnamed protein product (KPR_1530): highly similar to putative transporter subunit: periplasmic-binding component of ABC superfamily from Escherichia coli O81 strain ED1a (tr|B7MXE0) [K05845]
unnamed protein product (KPR_1533): highly similar to predicted transporter subunit from Escherichia coli O111:H-strain 11128 - EHEC (tr|C8UD60) [K05846]
unnamed protein product (KPR_1531): similar to putative transporter subunit: permease component of ABC superfamily from Escherichia coli O7:K1 strain IAI39 - ExPEC (tr|B7NPI2) [K05846]
yehX (KPR_1532): highly similar to putative osmoprotectant uptake system ATP-binding protein YehX from Escherichia coli strain K12 (sp|P33360) [K05847; EC 7.6.2.9]
malE (KPR_0405): highly similar to maltose-binding periplasmic protein from Enterobacter aerogenes (sp|P18815) [K10108]
malF (KPR_0404): highly similar to maltose transport system permease protein MalF from Enterobacter aerogenes (sp|P18812) [K10109]
malG (KPR_0403): highly similar to maltose transport system permease protein MalG from Enterobacter aerogenes (sp|P18814) [K10110]
malK (KPR_0406): highly similar to putative maltose/maltodextrin transporter ATP-binding protein from Citrobacter sp. (tr|C1MFG5) [K10111; EC 7.5.2.-]
unnamed protein product (KPR_4064): highly similar to C-terminal region of ABC transporter, ATP-binding protein from Escherichia coli MS 116-1 (tr|D8AMV8) [K10111; EC 7.5.2.-]
unnamed protein product (KPR_4063): highly similar to putative ABC type periplasmic sugar (maltose)-binding protein from Yersinia pseudotuberculosis (tr|Q666Z3) [K15770]
ganP (KPR_1192): similar to putative arabinogalactan oligomer transport system permease protein GanP from Bacillus subtilis (sp|O32261) [K15771]
unnamed protein product (KPR_1191): highly similar to putative maltodextrin permease protein MalG from Yersinia pestis (tr|Q7CGV7) [K15772]
unnamed protein product (KPR_1773): highly similar to C-terminal region of oligogalacturonide-binding protein from Enterobacter sp. (tr|A4WE26) [K10192]
togM (KPR_1777): highly similar to putative oligogalacturonide ABC transporter membrane protein from Enterobacter cloacae (tr|D6DXG6) [K10193]
togN (KPR_1776): highly similar to putative oligogalacturonide ABC transporter membrane protein from Enterobacter cloacae (tr|D6DXG7) [K10194]
togA (KPR_1775): highly similar to putative oligogalacturonide transport system ATP-binding protein from Enterobacter cloacae (tr|D5C9A1) [K10195]
unnamed protein product (KPR_4794): highly similar to putative toluene tolerance family protein from Escherichia coli strain ATCC 33849 - DSM 4235 - NCIB 12045 - K12 - DH1 (tr|C9QY55) [K07323]
yrbD (KPR_4795): highly similar to putative uncharacterized protein YrbD from Escherichia coli strain UTI89 - UPEC (tr|Q1R6E1) [K02067]
unnamed protein product (KPR_4796): highly similar to putative ABC transporter permease component from Escherichia coli O150:H5 strain SE15 (tr|D2NN42) [K02066]
unnamed protein product (KPR_4793): similar to putative uncharacterized YrbB from Escherichia coli O157:H7 (tr|Q8X9J8) [K07122]
unnamed protein product (KPR_4797): highly similar to putative ABC superfamily Atp_bind transport protein from Salmonella choleraesuis (tr|Q57JF5) [K02065]
unnamed protein product (KPR_0117): highly similar to N-terminal region of D-ribose periplasmic binding protein from Escherichia coli O157:H7 (tr|Q8XAW6) [K10439]
unnamed protein product (KPR_0470): highly similar to putative periplasmic ribose-binding protein of ABC transport system from Escherichia coli O157:H7 (tr|Q8X5Q6) [K10439]
unnamed protein product (KPR_3936): highly similar to putative ABC transporter, substrate binding component from Yersinia enterocolitica (tr|A1JTF1) [K10439]
rbsC (KPR_0116): highly similar to high-affinity ribose transport system permease protein RbsC from Escherichia coli strain UTI89 - UPEC (tr|Q1R4I2) [K10440]
unnamed protein product (KPR_0471): highly similar to ribose transport system permease from Escherichia coli B185 (tr|D6IH30) [K10440]
unnamed protein product (KPR_3938): similar to putative inner-membrane translocator from Pectobacterium carotovorum (tr|C6D9Z6) [K10440]
unnamed protein product (KPR_3939): similar to putative bacterial inner-membrane translocator from Yersinia kristensenii (tr|C4TXE0) [K10440]
rbsA (KPR_0115): highly similar to ribose import ATP-binding protein RbsA from Escherichia coli strain K12 (sp|P04983) [K10441; EC 7.5.2.7]
rbsA2 (KPR_0472): highly similar to putative ribose import ATP-binding protein RbsA 2 from Escherichia coli O157:H7 (sp|Q8X5Q4) [K10441; EC 7.5.2.7]
rbsA2 (KPR_3937): weakly similar to ribose import ATP-binding protein RbsA 2 from Streptomyces avermitilis (sp|Q825P1) [K10441; EC 7.5.2.7]
rbsD (KPR_0114): highly similar to D-ribose pyranase from Klebsiella pneumoniae strain 342 (sp|B5XZK8) [K06726; EC 5.4.99.62]
araF (KPR_3309): highly similar to L-arabinose-binding periplasmic protein from Escherichia coli strain K12 (sp|P02924) [K10537]
araH (KPR_3307): highly similar to L-arabinose transport system permease protein AraH from Shigella flexneri (sp|P0AE27) [K10538]
araG (KPR_3308): highly similar to arabinose import ATP-binding protein AraG from Shigella boydii (sp|Q322L1) [K10539; EC 7.5.2.12]
unnamed protein product (KPR_0596): highly similar to N-terminal region of ABC transporter periplasmic-binding protein YtfQ from Escherichia coli strain K12 (sp|P39325) [K23508]
unnamed protein product (KPR_0600): highly similar to putative sugar ABC transporter, permease protein from Escherichia coli O157:H7 strain EC4115 - EHEC (tr|B5Z3I6) [K23509]
unnamed protein product (KPR_0599): similar to putative sugar ABC transporter, permease protein from Escherichia coli O9:H4 strain HS (tr|A8A7Y5) [K23509]
unnamed protein product (KPR_0598): highly similar to predicted sugar transporter subunit from Escherichia coli O111:H-(strain 11128 - EHEC (tr|C8UM80) [K10820; EC 7.5.2.9]
mglB (KPR_1505): highly similar to D-galactose-binding periplasmic protein from Citrobacter freundii (sp|P23925) [K10540]
mglC (KPR_1507): highly similar to galactoside transport system permease protein MglC from Escherichia coli strain UTI89 - UPEC (tr|Q1R9S5) [K10541]
mglA (KPR_1506): highly similar to galactose/methyl galactoside import ATP-binding protein MglA from Shigella sonnei (sp|Q3Z057) [K10542; EC 7.5.2.11]
xylF (KPR_4986): highly similar to D-xylose-binding periplasmic protein from Escherichia coli strain K12 (sp|P37387) [K10543]
xylH (KPR_4983): highly similar to D-xylose transporter subunit, membrane component of ABC superfamily from Escherichia coli O81 strain ED1a (tr|B7N214) [K10544]
unnamed protein product (KPR_4984): highly similar to C-terminal region of xylose import ATP-binding protein XylG from Escherichia coli O55:H7 strain CB9615 - EPEC (tr|D3QUZ8) [K10545; EC 7.5.2.10]
rhaS (KPR_0169): highly similar to putative rhamnose-binding protein from Enterobacter cloacae (tr|D6DNU1) [K10559]
rhaP (KPR_0167): highly similar to putatove rhamnose ABC transporter membrane protein from Enterobacter cloacae (tr|D6DNT9) [K10560]
unnamed protein product (KPR_0166): highly similar to N-terminal region of monosaccharide ABC transporter membrane protein, CUT2 family from Enterobacter cloacae (tr|D6DNT8) [K10561]
rbsA1 (KPR_0168): similar to ribose import ATP-binding protein RbsA 1 from Rhizobium meliloti (sp|Q92S10) [K10562; EC 7.5.2.-]
unnamed protein product (KPR_3961): highly similar to ribose ABC transporter substrate binding component from Escherichia coli O150:H5 strain SE15 (tr|D2NE77) [K17202]
unnamed protein product (KPR_3965): highly similar to ribose ABC transporter permease component from Escherichia coli O150:H5 strain SE15 (tr|D2NE74) [K17203]
unnamed protein product (KPR_3964): highly similar to ribose ABC transporter ATP-binding component from Escherichia coli O150:H5 strain SE15 (tr|D2NE75) [K17204]
unnamed protein product (KPR_3166): highly similar to periplasmic binding protein/LacI transcriptional regulator from Pantoea sp. (tr|C8QGR7) [K17213]
unnamed protein product (KPR_4052): highly similar to putative periplasmic binding protein-LacI transcriptional regulator from Pantoea sp. (tr|C8Q7Y9) [K17213]
unnamed protein product (KPR_4050): Inner-membrane translocator, N-terminal part [K17214]
unnamed protein product (KPR_4051): similar to putative ribose/galactose/methyl galactoside import ATP-binding protein 2 from Agrobacterium tumefaciens strain C58 - ATCC 33970 (sp|Q8UAK2) [K17215]
unnamed protein product (KPR_0655): similar to putative extracellular solute-binding protein family 1 from Methylobacterium nodulans (tr|B8IG32) [K05813]
ugpB (KPR_5102): highly similar to sn-glycerol-3-phosphate-binding periplasmic protein UgpB from Salmonella typhimurium (sp|Q7CPK0) [K05813]
unnamed protein product (KPR_0659): highly similar to putative binding-protein-dependent transport system protein from Erwinia carotovora (tr|Q6D971) [K05814]
ugpA (KPR_5103): highly similar to sn-glycerol-3-phosphate transport system permease protein UgpA from Salmonella typhimurium (sp|Q8ZLF2) [K05814]
unnamed protein product (KPR_0658): highly similar to putative binding-protein-dependent transport system protein from Erwinia carotovora (tr|Q6D970) [K05815]
ugpE (KPR_5104): highly similar to sn-glycerol-3-phosphate transport system permease protein UgpE from Salmonella typhimurium (sp|Q8ZLF3) [K05815]
unnamed protein product (KPR_0656): highly similar to putative ABC transporter from Klebsiella pneumoniae NTUH-K2044 (tr|C4X1L0) [K05816; EC 7.6.2.10]
ugpC (KPR_5105): highly similar to sn-glycerol-3-phosphate import ATP-binding protein UgpC from Escherichia coli strain UTI89 - UPEC (sp|Q1R5H8) [K05816; EC 7.6.2.10]
pstS (KPR_0092): highly similar to putative phosphate ABC transporter from Escherichia coli B354 (tr|D6JH55) [K02040]
pstC (KPR_0091): highly similar to cytoplasmic membrane component of high-affinity phosphate-specific ABC transport system from Escherichia coli strain UTI89 - UPEC (tr|Q1R4K8) [K02037]
pstA (KPR_0090): highly similar to phosphate ABC transporter, permease protein PstA from Escherichia coli O55:H7 strain CB9615 - EPEC (tr|D3QWB8) [K02038]
pstB (KPR_0089): highly similar to phosphate import ATP-binding protein PstB from Escherichia coli O55:H7 strain CB9615 - EPEC (tr|D3QWB7) [K02036; EC 7.3.2.1]
unnamed protein product (KPR_4438): highly similar to phosphonate ABC transporter, periplasmic phosphonate-binding protein from Serratia proteamaculans (tr|A8GBM5) [K02044]
unnamed protein product (KPR_4439): highly similar to phosphonate ABC transporter, inner membrane subunit from Enterobacter cloacae (tr|E3G4F1) [K02042]
unnamed protein product (KPR_4437): similar to phosphonate ABC transporter, ATPase subunit from Serratia odorifera (tr|D1RNC8) [K02041; EC 7.3.2.2]
unnamed protein product (KPR_2006): highly similar to lysine-arginine-ornithine-binding periplasmic protein from Escherichia coli O6:K15:H31 strain 536 - UPEC (tr|Q0TFD6) [K10013]
unnamed protein product (KPR_4034): similar to putative cationic amino acid ABC transporter, periplasmic binding protein from Lutiella nitroferrum (tr|B9Z7U7) [K10013]
hisM (KPR_2009): highly similar to histidine transport system membrane protein M from Escherichia coli strain UTI89 - UPEC (tr|Q1R9A6) [K10015]
hisQ (KPR_2008): highly similar to histidine transport system permease protein HisQ from Salmonella typhimurium (sp|P0A2I9|) [K10016]
hisP (KPR_2010): highly similar to histidine-lysine-arginine-ornithine transporter subunit ATP-binding component of ABC superfamily from Escherichia coli O7:K1 strain IAI39 - ExPEC (tr|B7NNY7) [K10017; EC 7.4.2.1]
hisJ (KPR_2007): highly similar to histidine-binding periplasmic protein from Salmonella typhimurium (sp|P02910) [K10014]
glnH (KPR_3747): highly similar to putative glutamine-binding periplasmic protein from Escherichia coli O6:K15:H31 strain 536 - UPEC (tr|Q0TJN7) [K10036]
glnP (KPR_3748): highly similar to glutamine high-affinity transport system, membrane component from Escherichia coli O111:H-strain 11128 - EHEC (tr|C8UL28) [K10037]
glnQ (KPR_3749): highly similar to ABC transporter related protein from Escherichia coli strain ATCC 33849 - DSM 4235 - NCIB 12045 - K12 - DH1 (tr|C9R042) [K10038; EC 7.4.2.1]
unnamed protein product (KPR_0539): similar to putative arginine-binding periplasmic protein from Salmonella typhimurium (tr|Q8ZKA9). It belongs to bacterial extracellular solute-binding proteins family 3 (PF00497) [K09996]
artJ (KPR_3689): highly similar to putative arginine 3rd transport system periplasmic binding protein from Escherichia coli O55:H7 strain CB9615 - EPEC (tr|D3QNT1) [K09996]
artI (KPR_3686): highly similar to arginine ABC transporter substrate binding component from Escherichia coli O150:H5 strain SE15 (tr|D2NG59) [K09997]
artM (KPR_3688): highly similar to arginine ABC transporter, permease protein from Escherichia coli O44:H18 strain 042 - EAEC (tr|D3GZT1) [K09998]
artQ (KPR_3687): highly similar to arginine transporter subunit, membrane component of ABC superfamily from Escherichia coli O17:K52:H18 strain UMN026 - ExPEC (tr|B7NAL1) [K09999]
artP (KPR_3685): highly similar to arginine transport system ATP-binding protein from Escherichia coli B088 (tr|D6HUR6) [K10000; EC 7.4.2.1]
gltI (KPR_3892): highly similar to glutamate/aspartate periplasmic-binding protein from Salmonella typhimurium (sp|Q9ZF60) [K10001]
gltK (KPR_3894): highly similar to glutamate and aspartate transporter subunit, membrane component of ABC superfamily from Escherichia coli O17:K52:H18 strain UMN026 - ExPEC (tr|B7N9Q9) [K10002]
gltJ (KPR_3893): highly similar to glutamate/aspartate transport system permease GltJ from Escherichia coli O111:H-strain 11128 - EHEC (tr|C8UJX0) [K10003]
gltL (KPR_3895): highly similar to glutamate/aspartate transport ATP-binding protein GltL from Escherichia coli O55:H7 strain CB9615 - EPEC (tr|D3QLU3) [K10004; EC 7.4.2.1]
unnamed protein product (KPR_3368): highly similar to putative cystine-binding periplasmic protein from Escherichia coli strain SE11 (tr|B6I0W8) [K02424]
unnamed protein product (KPR_3366): highly similar to L-cystine ABC transporter, permease protein from Escherichia coli B171 (tr|B3WST6) [K10009]
yecC (KPR_3365): highly similar to uncharacterized amino-acid ABC transporter ATP-binding protein YecC from Escherichia coli strain K12 (sp|P37774) [K10010; EC 7.4.2.1]
unnamed protein product (KPR_4421): highly similar to extracellular ligand-binding receptor from Dickeya dadantii (tr|C6C9H0) [K01999]
unnamed protein product (KPR_3201): highly similar to N-terminal region of high-affinity branched-chain amino acid ABC transporter, periplasmic component from Erwinia billingiae (tr|D8MU95) [K01999]
unnamed protein product (KPR_5095): highly similar to putative high-affinity amino acid transport protein, periplasmic binding protein from Escherichia coli O55:H7 strain CB9615 - EPEC (tr|D3QU65) [K01999]
livK (KPR_5097): highly similar to leucine-specific-binding protein from Escherichia coli strain K12 (sp|P04816) [K01999]
unnamed protein product (KPR_4422): highly similar to putative ABC transport system permease protein from Helicobacter pullorum (tr|C5F1D3) [K01997]
livH (KPR_3199): highly similar to high-affinity branched-chain amino acid ABC transporter, permease protein LivH from Enterobacter cancerogenus (tr|D2ZDU7) [K01997]
livH (KPR_5098): highly similar to high-affinity branched-chain amino acid transport system permease protein LivH from Escherichia coli strain K12 (sp|P0AEX7) [K01997]
braE (KPR_3198): similar to high-affinity branched-chain amino acid transport system permease protein BraE from Pseudomonas aeruginosa (sp|P21628) [K01998]
unnamed protein product (KPR_4423): similar to putative ABC transport system permease protein from Helicobacter pullorum (tr|C5F1D4) [K01998]
livM (KPR_5099): highly similar to high-affinity branched-chain amino acid transport system permease protein LivM from Salmonella typhimurium (sp|P30296) [K01998]
unnamed protein product (KPR_4424): similar to putative ABC transport system, ATP-binding protein from Helicobacter winghamensis (tr|C3XNI9) [K01995]
unnamed protein product (KPR_3197): highly similar to ABC transporter-related protein from Serratia proteamaculans (tr|A8GGQ8) [K01995]
livG (KPR_5100): highly similar to high-affinity branched-chain amino acid transport ATP-binding protein LivG from Salmonella typhimurium (sp|P0A193) [K01995]
unnamed protein product (KPR_3196): highly similar to putative ABC transporter related protein from Pantoea sp. At-9b (tr|C8QIC5) [K01996]
unnamed protein product (KPR_4425): highly similar to putative Abc transport system, ATP-binding protein from Helicobacter pullorum (tr|C5F1D6) [K01996]
livF (KPR_5101): highly similar to high-affinity branched-chain amino acid transport ATP-binding protein LivF from Salmonella typhimurium (sp|P0A191) [K01996]
unnamed protein product (KPR_0078): highly similar to lipoprotein 28 from Escherichia coli strain K12 (sp|P04846) [K02073]
metQ (KPR_2716): similar to D-methionine-binding lipoprotein MetQ from Salmonella typhimurium (sp|Q8ZRN1) [K02073]
unnamed protein product (KPR_2551): highly similar to putative NLPA lipoprotein from Yersinia kristensenii (tr|C4TT41) [K02073]
metQ (KPR_1143): highly similar to D-methionine-binding lipoprotein MetQ from Escherichia coli strain K12 (sp|P28635) [K02073]
unnamed protein product (KPR_4155): highly similar to putative NLPA lipoprotein from Pantoea sp. (tr|C8Q270) [K02073]
unnamed protein product (KPR_2549): highly similar to putative uncharacterized protein from Enterobacter sakazakii (tr|A7MFM6) [K02072]
yaeE (KPR_1144): highly similar to D-methionine transport system permease protein MetI from Escherichia coli O6 (tr|Q8FKZ2) [K02072]
unnamed protein product (KPR_4156): highly similar to putative binding-protein-dependent transport systems inner membrane component from Pantoea sp. (tr|C8Q271) [K02072]
metN2 (KPR_2550): similar to putative methionine import ATP-binding protein MetN 2 from Yersinia pestis (sp|Q7CHF8) [K02071]
metN (KPR_1145): highly similar to methionine import ATP-binding protein MetN 1 from Salmonella choleraesuis (sp|Q57T09) [K02071]
livK (KPR_2508): highly similar to branched-chain amino acid transport system substrate-binding protein from Enterobacter cloacae (tr|D5C8X2) [K11959]
livH (KPR_2509): highly similar to branched-chain amino acid transport system permease protein from Enterobacter cloacae (tr|D5C8X1) [K11960]
urtC (KPR_2510): highly similar to urea ABC transporter, permease protein UrtC from Citrobacter youngae (tr|D4B9Q4) [K11961]
unnamed protein product (KPR_2511): highly similar to putative ABC transport ATP-binding subunit from Citrobacter rodentium (tr|D2TID9) [K11962]
unnamed protein product (KPR_2512): highly similar to putative ABC transport ATP-binding subunit from Citrobacter rodentium (tr|D2TIE0) [K11963]
unnamed protein product (KPR_3784): similar to putative amino acid transporter from Enterobacter cloacae (tr|D5CGI9) [K11963]
unnamed protein product (KPR_3515): highly similar to C-terminal region of extracellular solute-binding protein from Enterobacter cloacae (tr|D5CE83) [K15580]
mppA (KPR_2364): highly similar to periplasmic murein peptide-binding protein from Escherichia coli strain K12 (sp|P77348) [K15580]
oppA (KPR_3116): highly similar to oligopeptide ABC transporter, periplasmic oligopeptide-binding protein from Escherichia coli strain SMS-3-5 - SECEC (tr|B1LH57) [K15580]
oppB (KPR_3115): highly similar to oligopeptide transport system permease protein OppB from Escherichia coli O55:H7 strain CB9615 - EPEC (tr|D3QR13) [K15581]
oppC (KPR_3114): highly similar to oligopeptide transport system permease protein OppC from Salmonella typhimurium (sp|P08006) [K15582]
oppD (KPR_3113): highly similar to oligopeptide transporter subunit; ATP-binding component of ABC superfamily from Escherichia coli O81 strain ED1a (tr|B7MU33) [K15583]
oppF (KPR_3112): highly similar to oligopeptide transport ATP-binding protein OppF from Salmonella typhimurium (sp|P08007) [K10823]
unnamed protein product (KPR_5014): highly similar to periplasmic dipeptide transport protein from Escherichia coli O6 (tr|Q8CVK7) [K12368]
dppA (KPR_2949): similar to dipeptide transporter, periplasmic-binding component of ABC superfamily from Escherichia coli O17:K52:H18 strain UMN026 - ExPEC (tr|B7NEJ6) [K12368]
dppB (KPR_5015): highly similar to dipeptide ABC transporter, permease protein DppB from Escherichia coli O157:H7 strain EC4115 - EHEC (tr|B5YVJ2) [K12369]
dppC (KPR_5016): highly similar to dipeptide transport system permease protein 2 from Escherichia coli strain UTI89 - UPEC (tr|Q1R555) [K12370]
dppD (KPR_5017): highly similar to dipeptide transport ATP-binding protein DppD from Escherichia coli O6 (tr|Q8FCG3) [K12371]
dppF (KPR_5018): highly similar to dipeptide transporter, ATP-binding component of ABC superfamily from Escherichia coli O8 strain IAI1 (tr|B7M3F7) [K12372]
sapA (KPR_2342): highly similar to peptide transport periplasmic protein SapA from Salmonella typhimurium (sp|P36634) [K19226]
sapB (KPR_2341): highly similar to peptide transport system permease protein SapB from Salmonella typhimurium (sp|P0A2J3) [K19227]
sapC (KPR_2340): highly similar to peptide transport system permease protein SapC from Salmonella typhimurium (sp|P0A2J5) [K19228]
sapD (KPR_2339): highly similar to peptide transport system ATP-binding protein SapD from Salmonella typhimurium (sp|P36636) [K19229]
sapF (KPR_2338): highly similar to peptide transport system ATP-binding protein SapF from Salmonella typhimurium (sp|P36638) [K19230]
nikA (KPR_5066): highly similar to nickel-binding periplasmic protein from Escherichia coli strain K12 (sp|P33590) [K15584]
nikB (KPR_5065): highly similar to putative nickel transport system permease protein NikB from Escherichia coli O55:H7 strain CB9615 - EPEC (tr|D3QUA0) [K15585]
unnamed protein product (KPR_5064): highly similar to N-terminal region of nickel import ATP-binding protein NikE from Escherichia coli strain K12 (sp|P33594) [K15586]
unnamed protein product (KPR_5063): highly similar to C-terminal region of nickel import ATP-binding protein NikE from Escherichia coli strain K12 (sp|P33594) [K10824; EC 7.2.2.11]
gsiB (KPR_3722): highly similar to glutathione-binding protein GsiB from Salmonella typhi (sp|Q8Z863) [K13889]
gsiC (KPR_3721): highly similar to glutathione transport system permease protein GsiC from Salmonella typhimurium (sp|Q8ZQM2) [K13890]
gsiD (KPR_3720): highly similar to glutathione transport system permease protein GsiD from Escherichia coli O6 (sp|Q8FJK8) [K13891]
unnamed protein product (KPR_1480): highly similar to putative ABC transporter, periplasmic solute-binding protein from Escherichia coli O55:H7 strain CB9615 - EPEC (tr|D3QJW9) [K13893]
unnamed protein product (KPR_1479): highly similar to putative oligopeptide ABC transporter permease component from Escherichia coli strain SE11 (tr|B6I177) [K13894]
yejE (KPR_1478): highly similar to inner membrane ABC transporter permease protein YejE from Escherichia coli strain K12 (sp|P33915) [K13895]
yejF (KPR_1477): highly similar to uncharacterized ABC transporter ATP-binding protein YejF from Escherichia coli strain K12 (sp|P33916) [K13896]
fhuD (KPR_1098): highly similar to ferrichrome ABC transporter, periplasmic ferrichrome-binding protein from Escherichia coli 53638 (tr|B2NC75) [K23227]
fhuB (KPR_1099): highly similar to iron(3+)-hydroxamate import system permease protein FhuB from Escherichia coli strain K12 (sp|P06972) [K23228]
fhuC (KPR_1097): highly similar to ferrichrome transport ATP-binding protein FhuC from Escherichia coli O6 (tr|Q8FL18) [K10829; EC 7.2.2.16]
btuF (KPR_1104): highly similar to vitamin B12-binding protein from Salmonella typhimurium (sp|Q8ZRP7) [K06858]
btuC (KPR_2717): highly similar to vitamin B12 import system permease protein BtuC from Klebsiella pneumoniae subsp. pneumoniae strain ATCC 700721 - MGH 78578 (sp|A6TAH6) [K06073]
btuD (KPR_2714): similar to vitamin B12 import ATP-binding protein BtuD from Salmonella typhimurium (sp|P63351) [K06074; EC 7.6.2.8]
znuA (KPR_3285): highly similar to putative adhesin from Escherichia coli strain UTI89 - UPEC (tr|Q1RAS7) [K09815]
znuB (KPR_3287): highly similar to zinc transporter subunit ZnuB from Escherichia coli O111:H-(strain 11128 - EHEC (tr|C8UBX3) [K09816]
znuC (KPR_3286): highly similar to zinc import ATP-binding protein ZnuC from Salmonella paratyphi A (sp|Q5PIA5) [K09817; EC 7.2.2.20]
sitA (KPR_3413): highly similar to putative ABC transport system, periplasmic binding protein SitA from Escherichia coli (tr|B7JCA9) [K11604]
sitA (KPR_1208): highly similar to SitA from Escherichia coli O1:K1 - APEC (tr|Q27T41) [K11604]
unnamed protein product (KPR_3415): highly similar to putative iron transport protein, inner membrane component from Escherichia coli O6:K15:H31 strain 536 - UPEC (tr|Q0TIM8) [K11605]
sitC (KPR_1206): highly similar to iron transporter SitC from Salmonella enterica subsp. salamae (tr|B8Y8E9) [K11605]
unnamed protein product (KPR_3416): similar to iron transport protein, inner membrane component from Escherichia coli O6:K15:H31 strain 536 - UPEC (tr|Q0TIM9) [K11606]
sitD (KPR_1205): similar to iron/manganese transport system membrane protein SitD from Escherichia coli strain SMS-3-5 - SECEC (tr|B1LE76) [K11606]
sitB (KPR_3414): highly similar to putative iron ABC transporter, ATP-binding protein from Escherichia coli O44:H18 strain 042 - EAEC (tr|D3H4I3) [K11607]
unnamed protein product (KPR_1207): highly similar to iron transport protein, ATP-binding component from Salmonella paratyphi A (tr|Q5PE95) [K11607]
cbiN (KPR_1847): highly similar to cobalt transport protein CbiN from Klebsiella pneumoniae strain 342 (sp|B5XUV2) [K02009]
cbiM (KPR_1846): highly similar to protein CbiM from Salmonella typhimurium (sp|Q05594) [K02007]
cbiQ (KPR_1848): highly similar to cobalt transport protein CbiQ from Salmonella typhimurium (sp|Q05598) [K02008]
unnamed protein product (KPR_1849): highly similar to N-temrinal region of cobalt ABC transporter, ATPase subunit from Enterobacter cloacae (tr|E3G1Z1) [K02006]
lsrB (KPR_4708): highly similar to autoinducer 2-binding protein LsrB from Klebsiella pneumoniae subsp. pneumoniae strain ATCC 700721 - MGH 78578 (sp|A6TEB5) [K10555]
lsrC (KPR_4710): highly similar to autoinducer 2 import system permease protein LsrC from Klebsiella pneumoniae subsp. pneumoniae strain ATCC 700721 - MGH 78578 (sp|A6TEB7) [K10556]
lsrD (KPR_4709): highly similar to autoinducer 2 import system permease protein LsrD from Klebsiella pneumoniae subsp. pneumoniae strain ATCC 700721 - MGH 78578 (sp|A6TEB6) [K10557]
lsrA (KPR_4711): highly similar to autoinducer 2 import ATP-binding protein LsrA from Klebsiella pneumoniae subsp. pneumoniae strain ATCC 700721 - MGH 78578 (sp|A6TEB8) [K10558]
rfbA (KPR_1604): Integral membrane O-antigen translocator protein [K09690]
rfbB (KPR_1605): O-antigen export system ATP-binding protein [K09691; EC 7.5.2.14]
unnamed protein product (KPR_2154): highly similar to ABC transporter integral membrane subunit from Escherichia coli O1:K1 - APEC (tr|A1AA10) [K09808]
unnamed protein product (KPR_2156): highly similar to putative lipoprotein releasing system from Escherichia coli B354 (tr|D6J971) [K09808]
lolD (KPR_2155): highly similar to lipoprotein-releasing system ATP-binding protein LolD from Shigella sonnei strain Ss046 (sp|Q3Z300) [K09810; EC 7.6.2.-]
ccmA (KPR_2621): similar to cytochrome c biogenesis ATP-binding export protein CcmA from Erwinia carotovora (sp|Q6D606) [K02193; EC 7.6.2.5]
unnamed protein product (KPR_0643): highly similar to putative permease from Salmonella typhimurium (tr|Q8ZK27) [K07091]
unnamed protein product (KPR_0644): highly similar to putative uncharacterized protein from Citrobacter koseri strain ATCC BAA-895 - CDC 4225-83 - SGSC4696 (tr|A8AMA2) [K11720]
unnamed protein product (KPR_4803): highly similar to putative ATP-binding component of a transport system from Escherichia coli strain UTI89 - UPEC (tr|Q1R6D3) [K06861; EC 7.5.2.5]
ftsX (KPR_5089): highly similar to cell division membrane protein from Escherichia coli strain UTI89 - UPEC (tr|Q1R5F8) [K09811]
ftsE (KPR_5088): highly similar to cell division ATP-binding membrane protein FtsE from Escherichia coli strain UTI89 - UPEC (tr|Q1R5F7) [K09812]
msbA (KPR_3637): highly similar to lipid A export ATP-binding-permease protein MsbA from Escherichia coli strain UTI89 - UPEC (sp|Q1RDU4) [K11085; EC 7.5.2.6]
mdlA (KPR_4308): highly similar to multidrug resistance-like ATP-binding protein MdlA from Escherichia coli strain K12 (sp|P77265) [K18889]
mdlB (KPR_4307): highly similar to multidrug resistance-like ATP-binding protein MdlB from Escherichia coli strain K12 (sp|P0AAG5) [K18890]
unnamed protein product (KPR_0514): similar to ABC transporter related from Yersinia pseudotuberculosis serotype IB (tr|B2JZB9) [K13409]
unnamed protein product (KPR_3527): similar to type I secretion system ATPase from Pantoea sp. (tr|C8QI96) [K12541]
cydC (KPR_3661): highly similar to ATP-binding/permease protein CydC from Escherichia coli strain K12 (sp|P23886) [K16012]
cydD (KPR_3660): highly similar to fused cysteine transporter subunits of ABC superfamily: membrane component, ATP-binding component from Escherichia coli O8 strain IAI1 (tr|B7M815) [K16013]
unnamed protein product (KPR_3667): highly similar to macrolide export ATP-binding-permease protein MacB from Escherichia coli strain UTI89 - UPEC (sp|Q1RE44) [K05685; EC 7.6.2.-]
yojI (KPR_2081): highly similar to ABC transporter ATP-binding protein YojI from Escherichia coli strain K12 (sp|P33941) [K06159]

The pathway described above: ABC transporters - Klebsiella pneumoniae subsp. rhinoscleromatis SB3432
KEGG pathway kpr02010
Class: Environmental Information Processing > Membrane transport
